AGORA2 Brachyspira pilosicoli B2904: Purine synthesis
Organism: Brachyspira pilosicoli B2904
11 reactions and 9 genes.

- N6-(1,2-Dicarboxyethyl)-AMP ⇌ AMP + Fumarate in the cytosol. adenylsuccinate lyase (EC 4.3.2.2), encoded by 1133568.3.peg.100.
- (S)-2-[5-Amino-1-(5-phospho-D-ribosyl)imidazole-4-carboxamido]succinate ⇌ 5-Amino-1-(5-Phospho-D-ribosyl)imidazole-4-carboxamide + Fumarate in the cytosol. adenylosuccinate lyase (EC 4.3.2.2), encoded by 1133568.3.peg.100.
- 10-Formyltetrahydrofolate + 5-Amino-1-(5-Phospho-D-ribosyl)imidazole-4-carboxamide ⇌ 5-Formamido-1-(5-phospho-D-ribosyl)imidazole-4-carboxamide + 5,6,7,8-Tetrahydrofolate in the cytosol. Phosphoribosylaminoimidazolecarboxamide Formyltransferase (EC 2.1.2.3), encoded by 1133568.3.2587_12.peg.
- H2O + IMP ⇌ 5-Formamido-1-(5-phospho-D-ribosyl)imidazole-4-carboxamide in the cytosol. IMP Cyclohydrolase (EC 2.1.2.3, 3.5.4.10), encoded by 1133568.3.2587_12.peg.
- L-glutamine + H2O + 5-Phospho-alpha-D-ribose 1-diphosphate → L-glutamate + Diphosphate + 5-Phospho-beta-D-ribosylamine in the cytosol. Glutamine Phosphoribosyldiphosphate Amidotransferase (EC 2.4.2.14), encoded by 1133568.3.67.peg.
- ATP + Glycine + 5-Phospho-beta-D-ribosylamine → ADP + N1-(5-Phospho-D-ribosyl)glycinamide + H+ + phosphate in the cytosol. phosphoribosylglycinamide synthetase (EC 6.3.4.13), encoded by 1133568.3.216.peg.
- 10-Formyltetrahydrofolate + N1-(5-Phospho-D-ribosyl)glycinamide → N2-Formyl-N1-(5-phospho-D-ribosyl)glycinamide + H+ + 5,6,7,8-Tetrahydrofolate in the cytosol. phosphoribosylglycinamide formyltransferase, irreversible (EC 2.1.2.2), encoded by 1133568.3.2664_3.peg.
- ATP + N2-Formyl-N1-(5-phospho-D-ribosyl)glycinamide + L-glutamine + H2O → ADP + 2-(Formamido)-N1-(5-phospho-D-ribosyl)acetamidine + L-glutamate + H+ + phosphate in the cytosol. Phosphoribosylformylglycinamidine Synthase (EC 6.3.5.3), encoded by 1133568.3.186_5_6.peg or 1133568.3.186_5_6.peg.
- ATP + 2-(Formamido)-N1-(5-phospho-D-ribosyl)acetamidine → ADP + 5-amino-1-(5-phospho-D-ribosyl)imidazole + 2 H+ + phosphate in the cytosol. phosphoribosylaminoimidazole synthase (EC 6.3.3.1), encoded by 1133568.3.2663_8.peg.
- 5-amino-1-(5-phospho-D-ribosyl)imidazole + ATP + Bicarbonate → 5-amino-1-(5-phospho-D-ribosyl)imidazole-4-carboxylate + ADP + H+ + phosphate in the cytosol. Phosphoribosylaminoimidazole carboxylase (EC 4.1.1.21), encoded by 1133568.3.191_22.peg.
- 5-amino-1-(5-phospho-D-ribosyl)imidazole-4-carboxylate + L-aspartate + ATP → (S)-2-[5-Amino-1-(5-phospho-D-ribosyl)imidazole-4-carboxamido]succinate + ADP + H+ + phosphate in the cytosol. phosphoribosylaminoimidazolesuccinocarboxamide synthase (EC 6.3.2.6), encoded by 1133568.3.206_10.peg.